A KEGG organism pathway
Organism: Agrobacterium pusense IRBG74 (Prokaryotes > Bacteria > Alphaproteobacteria > Agrobacterium)
Genes are placed on KEGG's reference pathway by orthology. The organism may not use every step.

## Reactions
D-Glucose 1-phosphate => dTDP-glucose. dTTP + D-Glucose 1-phosphate <=> Diphosphate + dTDP-glucose (R02328, EC 2.7.7.24). Catalysed by glucose-1-phosphate thymidylyltransferase: rfbA (BN877_II1692).
dTDP-glucose => dTDP-4-oxo-6-deoxy-D-glucose. dTDP-glucose <=> dTDP-4-oxo-6-deoxy-D-glucose + H2O (R06513, EC 4.2.1.46). Catalysed by dTDP-glucose 4,6-dehydratase: rfbB (BN877_II1694).

## Compounds on the reference map, across all species
D-Glucose 1-phosphate; dTDP-glucose; dTDP-4-amino-4,6-dideoxy-D-glucose; Acarbose; dTDP-4-oxo-6-deoxy-D-glucose; Validamycin A; 2-epi-5-epi-Valiolone; 2-epi-5-epi-Valiolone 7-phosphate; 5-epi-Valiolone 7-phosphate; 5-epi-Valiolone; 2-Keto-5-epi-valiolone; Valienone; Valienone 7-phosphate; Salbostatin; Cetoniacytone A; Validoxylamine A; alpha-D-Sedoheptulopyranose 7-phosphate; Acarbose 7IV-phosphate; 5-epi-Valiolol 7-phosphate; 1-epi-Valienol 7-phosphate; 1,7-Diphospho-1-epi-valienol; NDP-1-epi-valienol 7-phosphate; dTDP-acarviose-7-phosphate; 1-epi-Valienol 1-phosphate; NDP-1-epi-valienol; Salbostatin 6'-phosphate; Validamine 7-phosphate; Validone 7-phosphate; Validoxylamine A 7'-phosphate; 2-Amino-5-epi-valiolone; 2-Aminovalienone; Cetoniacytone B; Validamycin B; Valienol 1-phosphate; GDP-valienol; Valienol 7-phosphate

This pathway is Acarbose and validamycin biosynthesis - Agrobacterium pusense IRBG74.
KEGG pathway rir00525
Class: Metabolism > Biosynthesis of other secondary metabolites

## Related pathways
Pentose phosphate pathway; Amino sugar and nucleotide sugar metabolism
